A KEGG organism pathway
Organism: Nitrosopumilus maritimus (Prokaryotes > Archaea > Nitrososphaerota > Nitrosopumilus) (part 1 of 4)
The steps and any description are KEGG's general ones. This genome's genes are matched to them by orthology.

Reaction sequence 1
1) Pyruvate <=> (S)-2-Acetolactate. (S)-2-Acetolactate + CO2 <=> 2 Pyruvate (R00226, EC 2.2.1.6). Catalysed by acetolactate synthase I/II/III large subunit: Nmar_1072; acetolactate synthase I/III small subunit: Nmar_1071.
2) (S)-2-Acetolactate <=> 3-Hydroxy-3-methyl-2-oxobutanoic acid (R05071, EC 1.1.1.86). Catalysed by ketol-acid reductoisomerase: Nmar_0959.
3) 3-Hydroxy-3-methyl-2-oxobutanoic acid => (R)-2,3-Dihydroxy-3-methylbutanoate. (R)-2,3-Dihydroxy-3-methylbutanoate + NADP+ <=> 3-Hydroxy-3-methyl-2-oxobutanoic acid + NADPH + H+ (R04440, EC 1.1.1.86). Catalysed by ketol-acid reductoisomerase: Nmar_0959.
  Alternative to steps 2-3: (S)-2-Acetolactate => (R)-2,3-Dihydroxy-3-methylbutanoate. (R)-2,3-Dihydroxy-3-methylbutanoate + NADP+ <=> (S)-2-Acetolactate + NADPH + H+ (R04439, EC 1.1.1.86). Catalysed by ketol-acid reductoisomerase: Nmar_0959.
4) (R)-2,3-Dihydroxy-3-methylbutanoate <=> 3-Methyl-2-oxobutanoic acid. (R)-2,3-Dihydroxy-3-methylbutanoate <=> 3-Methyl-2-oxobutanoic acid + H2O (R04441, EC 4.2.1.9). Catalysed by dihydroxy-acid dehydratase: Nmar_0886.
5) 3-Methyl-2-oxobutanoic acid <=> L-Valine. L-Valine + 2-Oxoglutarate <=> 3-Methyl-2-oxobutanoic acid + L-Glutamate (R01214, EC 2.6.1.42). Catalysed by branched-chain amino acid aminotransferase: Nmar_0192, Nmar_0248.
6) New starting compound: 2-Oxobutanoate <=> (S)-2-Aceto-2-hydroxybutanoate. Pyruvate + 2-Oxobutanoate <=> (S)-2-Aceto-2-hydroxybutanoate + CO2 (R08648, EC 2.2.1.6). Catalysed by acetolactate synthase I/II/III large subunit: Nmar_1072; acetolactate synthase I/III small subunit: Nmar_1071.
7) (S)-2-Aceto-2-hydroxybutanoate <=> (R)-3-Hydroxy-3-methyl-2-oxopentanoate (R05069, EC 1.1.1.86). Catalysed by ketol-acid reductoisomerase: Nmar_0959.
8) (R)-3-Hydroxy-3-methyl-2-oxopentanoate => (R)-2,3-Dihydroxy-3-methylpentanoate. (R)-2,3-Dihydroxy-3-methylpentanoate + NADP+ <=> (R)-3-Hydroxy-3-methyl-2-oxopentanoate + NADPH + H+ (R05068, EC 1.1.1.86). Catalysed by ketol-acid reductoisomerase: Nmar_0959.
9) (R)-2,3-Dihydroxy-3-methylpentanoate <=> (S)-3-Methyl-2-oxopentanoic acid. (R)-2,3-Dihydroxy-3-methylpentanoate <=> (S)-3-Methyl-2-oxopentanoic acid + H2O (R05070, EC 4.2.1.9). Catalysed by dihydroxy-acid dehydratase: Nmar_0886.
10) (S)-3-Methyl-2-oxopentanoic acid <=> L-Isoleucine. L-Isoleucine + 2-Oxoglutarate <=> (S)-3-Methyl-2-oxopentanoic acid + L-Glutamate (R02199, EC 2.6.1.42). Catalysed by branched-chain amino acid aminotransferase: Nmar_0192, Nmar_0248.

Reaction sequence 2
1) Oxaloacetate <=> Phosphoenolpyruvate. ATP + Oxaloacetate <=> ADP + Phosphoenolpyruvate + CO2 (R00341, EC 4.1.1.49). Catalysed by phosphoenolpyruvate carboxykinase (ATP): Nmar_0392.
2) Phosphoenolpyruvate <=> 2-Phospho-D-glycerate. 2-Phospho-D-glycerate <=> Phosphoenolpyruvate + H2O (R00658, EC 4.2.1.11). Catalysed by enolase 1/2/3: Nmar_0317.
3) 2-Phospho-D-glycerate <=> 3-Phospho-D-glycerate (R01518, EC 5.4.2.11, 5.4.2.12). Catalysed by 2,3-bisphosphoglycerate-dependent phosphoglycerate mutase: Nmar_0181; 2,3-bisphosphoglycerate-independent phosphoglycerate mutase: Nmar_0537.
4) 3-Phospho-D-glycerate <=> 3-Phospho-D-glyceroyl phosphate. ATP + 3-Phospho-D-glycerate <=> ADP + 3-Phospho-D-glyceroyl phosphate (R01512, EC 2.7.2.3). Catalysed by phosphoglycerate kinase: Nmar_0500.
5) 3-Phospho-D-glyceroyl phosphate <=> D-Glyceraldehyde 3-phosphate. D-Glyceraldehyde 3-phosphate + Orthophosphate + NAD+ <=> 3-Phospho-D-glyceroyl phosphate + NADH + H+ (R01061, EC 1.2.1.59). Catalysed by glyceraldehyde-3-phosphate dehydrogenase (NAD(P)+) (phosphorylating): Nmar_0831. Alternatively: D-Glyceraldehyde 3-phosphate + Orthophosphate + NADP+ <=> 3-Phospho-D-glyceroyl phosphate + NADPH + H+ (R01063, EC 1.2.1.59). Catalysed by glyceraldehyde-3-phosphate dehydrogenase (NAD(P)+) (phosphorylating): Nmar_0831.
6) D-Glyceraldehyde 3-phosphate <=> Glycerone phosphate (R01015, EC 5.3.1.1). Catalysed by triosephosphate isomerase (TIM): Nmar_0950.
7) Glycerone phosphate + D-Glyceraldehyde 3-phosphate <=> D-Fructose 1,6-bisphosphate. D-Fructose 1,6-bisphosphate <=> Glycerone phosphate + D-Glyceraldehyde 3-phosphate (R01068, EC 4.1.2.13). Catalysed by fructose 1,6-bisphosphate aldolase/phosphatase: Nmar_1035; fructose-bisphosphate aldolase / 2-amino-3,7-dideoxy-D-threo-hept-6-ulosonate synthase: Nmar_0553.
8) D-Fructose 1,6-bisphosphate <=> D-Fructose 6-phosphate. D-Fructose 1,6-bisphosphate + H2O <=> D-Fructose 6-phosphate + Orthophosphate (R00762, EC 3.1.3.11). Catalysed by fructose 1,6-bisphosphate aldolase/phosphatase: Nmar_1035.

Reaction sequence 3 (genes listed for only part of it)
1) Acetyl-CoA <=> Acetoacetyl-CoA. 2 Acetyl-CoA <=> CoA + Acetoacetyl-CoA (R00238, EC 2.3.1.9). Catalysed by acetyl-CoA C-acetyltransferase: Nmar_0841, Nmar_1631.
2) Acetoacetyl-CoA + Acetyl-CoA <=> (S)-3-Hydroxy-3-methylglutaryl-CoA. (S)-3-Hydroxy-3-methylglutaryl-CoA + CoA <=> Acetyl-CoA + H2O + Acetoacetyl-CoA (R01978, EC 2.3.3.10). Catalysed by hydroxymethylglutaryl-CoA synthase: Nmar_0828.
3) (S)-3-Hydroxy-3-methylglutaryl-CoA => (R)-Mevalonate. (R)-Mevalonate + CoA + 2 NAD+ <=> (S)-3-Hydroxy-3-methylglutaryl-CoA + 2 NADH + 2 H+ (R02081, EC 1.1.1.88). Catalysed by hydroxymethylglutaryl-CoA reductase: Nmar_1560.
4) (R)-Mevalonate <=> (R)-5-Phosphomevalonate. ATP + (R)-Mevalonate <=> ADP + (R)-5-Phosphomevalonate (R02245, EC 2.7.1.36). Catalysed by mevalonate kinase: Nmar_0315.
5) (R)-5-Phosphomevalonate <=> trans-Anhydromevalonate 5-phosphate. (R)-5-Phosphomevalonate <=> trans-Anhydromevalonate 5-phosphate + H2O (R12894, EC 4.2.1.182). Catalysed by phosphomecalonate degydratase small subunit: Nmar_0054; phosphomecalonate degydratase large subunit: Nmar_0053.
6) trans-Anhydromevalonate 5-phosphate <=> Isopentenyl phosphate. trans-Anhydromevalonate 5-phosphate <=> Isopentenyl phosphate + CO2 (R12895, EC 4.1.1.126). Catalysed by flavin prenyltransferase: Nmar_0771; anhydromevalonate phosphate decarboxylase: Nmar_1597.
7) From the product of step 3: (R)-Mevalonate <=> (R)-Mevalonate 3-phosphate. Reaction R10779. No gene is listed for this step.
8) (R)-Mevalonate 3-phosphate <=> (R)-Mevalonate 3,5-bisphosphate. Reaction R10780. No gene is listed for this step.
9) (R)-Mevalonate 3,5-bisphosphate <=> Isopentenyl phosphate. Reaction R10781. No gene is listed for this step.
10) Isopentenyl phosphate <=> Isopentenyl diphosphate. ATP + Isopentenyl phosphate <=> ADP + Isopentenyl diphosphate (R10093, EC 2.7.4.26). Catalysed by isopentenyl phosphate kinase: Nmar_0314.
11) Isopentenyl diphosphate <=> Dimethylallyl diphosphate (R01123, EC 5.3.3.2). Catalysed by isopentenyl-diphosphate Delta-isomerase: Nmar_0313.

Reaction sequence 4
1) L-Aspartate <=> 4-Phospho-L-aspartate. ATP + L-Aspartate <=> ADP + 4-Phospho-L-aspartate (R00480, EC 2.7.2.4). Catalysed by aspartate kinase: Nmar_0193, Nmar_1754.
2) 4-Phospho-L-aspartate <=> L-Aspartate 4-semialdehyde. L-Aspartate 4-semialdehyde + Orthophosphate + NADP+ <=> 4-Phospho-L-aspartate + NADPH + H+ (R02291, EC 1.2.1.11). Catalysed by aspartate-semialdehyde dehydrogenase: Nmar_1586.
3) L-Aspartate 4-semialdehyde <=> L-Homoserine. L-Homoserine + NAD+ <=> L-Aspartate 4-semialdehyde + NADH + H+ (R01773, EC 1.1.1.3). Catalysed by homoserine dehydrogenase: Nmar_0696. Alternatively: L-Homoserine + NADP+ <=> L-Aspartate 4-semialdehyde + NADPH + H+ (R01775, EC 1.1.1.3). Catalysed by homoserine dehydrogenase: Nmar_0696.
4) L-Homoserine <=> O-Phospho-L-homoserine. ATP + L-Homoserine <=> ADP + O-Phospho-L-homoserine (R01771, EC 2.7.1.39). Catalysed by homoserine kinase: Nmar_0041.
5) O-Phospho-L-homoserine <=> L-Threonine. O-Phospho-L-homoserine + H2O <=> L-Threonine + Orthophosphate (R01466, EC 4.2.3.1). Catalysed by threonine synthase: Nmar_0833, Nmar_1549.

Reaction sequence 5
1) 5-Amino-6-(1-D-ribitylamino)uracil <=> 5-Amino-5-(4-hydroxybenzyl)-6-(D-ribitylimino)-5,6-dihydrouracil. 5-Amino-6-(1-D-ribitylamino)uracil + L-Tyrosine + S-Adenosyl-L-methionine <=> 5-Amino-5-(4-hydroxybenzyl)-6-(D-ribitylimino)-5,6-dihydrouracil + Iminoglycine + L-Methionine + 5'-Deoxyadenosine (R12161, EC 2.5.1.147). Catalysed by 5-amino-6-(D-ribitylamino)uracil---L-tyrosine 4-hydroxyphenyl transferase: Nmar_0592.
2) 5-Amino-5-(4-hydroxybenzyl)-6-(D-ribitylimino)-5,6-dihydrouracil <=> 7,8-Didemethyl-8-hydroxy-5-deazariboflavin. 5-Amino-5-(4-hydroxybenzyl)-6-(D-ribitylimino)-5,6-dihydrouracil + S-Adenosyl-L-methionine <=> 7,8-Didemethyl-8-hydroxy-5-deazariboflavin + Ammonia + L-Methionine + 5'-Deoxyadenosine (R12162, EC 4.3.1.32). Catalysed by 7,8-didemethyl-8-hydroxy-5-deazariboflavin synthase: Nmar_0593.
3) New starting compound: (2S)-2-Phospholactate <=> (2S)-Lactyl-2-diphospho-5'-guanosine. (2S)-2-Phospholactate + GTP <=> (2S)-Lactyl-2-diphospho-5'-guanosine + Diphosphate (R09397, EC 2.7.7.68). Catalysed by 2-phospho-L-lactate/phosphoenolpyruvate guanylyltransferase: Nmar_0625.
4) (2S)-Lactyl-2-diphospho-5'-guanosine + 7,8-Didemethyl-8-hydroxy-5-deazariboflavin <=> Coenzyme F420-0. 7,8-Didemethyl-8-hydroxy-5-deazariboflavin + (2S)-Lactyl-2-diphospho-5'-guanosine <=> Coenzyme F420-0 + GMP (R09398, EC 2.7.8.28). Catalysed by LPPG:FO 2-phospho-L-lactate transferase: Nmar_0626.
5) Coenzyme F420-0 <=> Coenzyme F420-1. Coenzyme F420-0 + GTP + L-Glutamate <=> Coenzyme F420-1 + GDP + Orthophosphate (R09399, EC 6.3.2.31). Catalysed by coenzyme F420-0:L-glutamate ligase / coenzyme F420-1:gamma-L-glutamate ligase: Nmar_0667.
6) Coenzyme F420-1 <=> Coenzyme F420. Coenzyme F420-1 + GTP + L-Glutamate <=> Coenzyme F420 + GDP + Orthophosphate (R09400, EC 6.3.2.34). Catalysed by coenzyme F420-0:L-glutamate ligase / coenzyme F420-1:gamma-L-glutamate ligase: Nmar_0667.

Reaction sequence 6
1) L-2-Aminoadipate <=> LysW-gamma-L-alpha-aminoadipate. L-2-Aminoadipate + alpha-Aminoadipate carrier protein LysW + ATP <=> LysW-gamma-L-alpha-aminoadipate + ADP + Orthophosphate (R09775, EC 6.3.2.43). Catalysed by [lysine-biosynthesis-protein LysW]---L-2-aminoadipate ligase: Nmar_1288, Nmar_1295.
2) LysW-gamma-L-alpha-aminoadipate <=> LysW-gamma-L-alpha-aminoadipyl 6-phosphate. LysW-gamma-L-alpha-aminoadipate + ATP <=> LysW-gamma-L-alpha-aminoadipyl 6-phosphate + ADP (R09776, EC 2.7.2.17). Catalysed by [amino group carrier protein]-L-2-aminoadipate/L-glutamate 6-kinase: Nmar_1290.
3) LysW-gamma-L-alpha-aminoadipyl 6-phosphate <=> LysW-gamma-L-alpha-aminoadipate 6-semialdehyde. LysW-gamma-L-alpha-aminoadipyl 6-phosphate + NADPH + H+ <=> LysW-gamma-L-alpha-aminoadipate 6-semialdehyde + NADP+ + Orthophosphate (R09777, EC 1.2.1.103). Catalysed by [amino group carrier protein]-6-phospho-L-2-aminoadipate/5-phospho-L-glutamate reductase: Nmar_1289.
4) LysW-gamma-L-alpha-aminoadipate 6-semialdehyde <=> LysW-gamma-L-lysine. LysW-gamma-L-alpha-aminoadipate 6-semialdehyde + L-Glutamate <=> LysW-gamma-L-lysine + 2-Oxoglutarate (R09778, EC 2.6.1.118). Catalysed by [amino-group carrier protein]-gamma-(L-lysyl/L-ornithyl)-L-glutamate aminotransferase: Nmar_1291.
5) LysW-gamma-L-lysine <=> L-Lysine. LysW-gamma-L-lysine + H2O <=> L-Lysine + alpha-Aminoadipate carrier protein LysW (R09779, EC 3.5.1.130). Catalysed by [amino group carrier protein]-lysine/ornithine hydrolase: Nmar_1296.

Reaction sequence 7
1) UMP <=> UDP. ATP + UMP <=> ADP + UDP (R00158, EC 2.7.4.22). Catalysed by uridylate kinase: Nmar_1705.
2) UDP <=> UTP. ATP + UDP <=> ADP + UTP (R00156, EC 2.7.4.6). Catalysed by nucleoside-diphosphate kinase: Nmar_0228.
3) UTP <=> CTP. ATP + UTP + Ammonia <=> ADP + Orthophosphate + CTP (R00571, EC 6.3.4.2). Catalysed by CTP synthase: Nmar_0919. Alternatively: ATP + UTP + L-Glutamine + H2O <=> ADP + Orthophosphate + CTP + L-Glutamate (R00573, EC 6.3.4.2). Catalysed by CTP synthase: Nmar_0919.
4) CTP <=> CDP. ATP + CDP <=> ADP + CTP (R00570, EC 2.7.4.6). Catalysed by nucleoside-diphosphate kinase: Nmar_0228.

Reaction sequence 8
1) L-Aspartate <=> 4-Phospho-L-aspartate. Reaction R00480 (Nmar_0193, Nmar_1754), as in step 1 of reaction sequence 4.
2) 4-Phospho-L-aspartate <=> L-Aspartate 4-semialdehyde. Reaction R02291 (Nmar_1586), as in step 2 of reaction sequence 4.
3) L-Aspartate 4-semialdehyde <=> L-2,4-Diaminobutanoate. L-Glutamate + L-Aspartate 4-semialdehyde <=> 2-Oxoglutarate + L-2,4-Diaminobutanoate (R06977, EC 2.6.1.76). Catalysed by diaminobutyrate-2-oxoglutarate transaminase: Nmar_1345.
4) L-2,4-Diaminobutanoate <=> N(gamma)-Acetyldiaminobutyrate. L-2,4-Diaminobutanoate + Acetyl-CoA <=> N(gamma)-Acetyldiaminobutyrate + CoA (R06978, EC 2.3.1.178). Catalysed by L-2,4-diaminobutyric acid acetyltransferase: Nmar_1346.
5) N(gamma)-Acetyldiaminobutyrate <=> Ectoine. N(gamma)-Acetyldiaminobutyrate <=> H2O + Ectoine (R06979, EC 4.2.1.108). Catalysed by L-ectoine synthase: Nmar_1344.

Reaction sequence 9
1) Oxaloacetate + Acetyl-CoA <=> Citrate. Citrate + CoA <=> Acetyl-CoA + H2O + Oxaloacetate (R00351, EC 2.3.3.1, 2.3.3.5). Catalysed by citrate synthase: Nmar_1099.
2) Citrate <=> Isocitrate. Citrate <=> cis-Aconitate + H2O (R01325, EC 4.2.1.3). Catalysed by aconitate hydratase: Nmar_1482. Then: Isocitrate <=> cis-Aconitate + H2O (R01900, EC 4.2.1.3). Catalysed by aconitate hydratase: Nmar_1482. Alternatively: Citrate <=> Isocitrate (R01324, EC 4.2.1.3). Catalysed by aconitate hydratase: Nmar_1482.
3) Isocitrate <=> 2-Oxoglutarate. Isocitrate + NAD+ <=> 2-Oxoglutarate + CO2 + NADH + H+ (R00709, EC 1.1.1.41). Catalysed by isocitrate dehydrogenase (NAD+): Nmar_1379.

Reaction sequence 10 (genes listed for only part of it)
1) Glycine + NAD+ <=> ADP-5-ethyl-4-methylthiazole-2-carboxylate. NAD+ + Glycine + Hydrogen sulfide <=> Nicotinamide + ADP-5-ethyl-4-methylthiazole-2-carboxylate + 3 H2O (R12026, EC 2.4.2.59). Catalysed by sulfide-dependent adenosine diphosphate thiazole synthase: Nmar_0678.
2) ADP-5-ethyl-4-methylthiazole-2-carboxylate <=> 2-(2-Carboxy-4-methylthiazol-5-yl)ethyl phosphate. Reaction R10711. No gene is listed for this step.
3) New starting compound: Aminoimidazole ribotide <=> 4-Amino-2-methyl-5-(phosphooxymethyl)pyrimidine. Aminoimidazole ribotide + S-Adenosyl-L-methionine <=> 4-Amino-2-methyl-5-(phosphooxymethyl)pyrimidine + 5'-Deoxyadenosine + L-Methionine + Formate + CO (R03472, EC 4.1.99.17). Catalysed by phosphomethylpyrimidine synthase: Nmar_0543.
4) 4-Amino-2-methyl-5-(phosphooxymethyl)pyrimidine <=> 4-Amino-5-hydroxymethyl-2-methylpyrimidine diphosphate. ATP + 4-Amino-2-methyl-5-(phosphooxymethyl)pyrimidine <=> ADP + 4-Amino-5-hydroxymethyl-2-methylpyrimidine diphosphate (R04509, EC 2.7.4.7). Catalysed by hydroxymethylpyrimidine kinase / phosphomethylpyrimidine kinase / thiamine-phosphate diphosphorylase: Nmar_0542.
5) 4-Amino-5-hydroxymethyl-2-methylpyrimidine diphosphate + 2-(2-Carboxy-4-methylthiazol-5-yl)ethyl phosphate <=> Thiamin monophosphate. 4-Amino-5-hydroxymethyl-2-methylpyrimidine diphosphate + 2-(2-Carboxy-4-methylthiazol-5-yl)ethyl phosphate <=> Thiamin monophosphate + Diphosphate + CO2 (R10712, EC 2.5.1.3). Catalysed by hydroxymethylpyrimidine kinase / phosphomethylpyrimidine kinase / thiamine-phosphate diphosphorylase: Nmar_0542.
6) Thiamin monophosphate <=> Thiamin diphosphate. ATP + Thiamin monophosphate <=> ADP + Thiamin diphosphate (R00617, EC 2.7.4.16). Catalysed by thiamine-monophosphate kinase: Nmar_1448.

Reaction sequence 11
1) IMP <=> N6-(1,2-Dicarboxyethyl)-AMP. GTP + IMP + L-Aspartate <=> GDP + Orthophosphate + N6-(1,2-Dicarboxyethyl)-AMP (R01135, EC 6.3.4.4). Catalysed by adenylosuccinate synthase: Nmar_1420.
2) N6-(1,2-Dicarboxyethyl)-AMP <=> AMP. N6-(1,2-Dicarboxyethyl)-AMP <=> Fumarate + AMP (R01083, EC 4.3.2.2). Catalysed by adenylosuccinate lyase: Nmar_1455.
3) AMP <=> ADP. ATP + AMP <=> 2 ADP (R00127, EC 2.7.4.3). Catalysed by adenylate kinase: Nmar_0403; adenylate kinase: Nmar_1535.
4) ADP <=> ATP. ATP + NDP <=> ADP + Nucleoside triphosphate (R00331, EC 2.7.4.6). Catalysed by nucleoside-diphosphate kinase: Nmar_0228.

Reaction sequence 12
1) Sulfate <=> Adenylyl sulfate. ATP + Sulfate <=> Diphosphate + Adenylyl sulfate (R00529, EC 2.7.7.4). Catalysed by sulfate adenylyltransferase: Nmar_0050.
2) Adenylyl sulfate <=> 3'-Phosphoadenylyl sulfate. ATP + Adenylyl sulfate <=> ADP + 3'-Phosphoadenylyl sulfate (R00509, EC 2.7.1.25). Catalysed by adenylylsulfate kinase: Nmar_0023.
3) 3'-Phosphoadenylyl sulfate <=> Sulfite. Thioredoxin + 3'-Phosphoadenylyl sulfate <=> Thioredoxin disulfide + Sulfite + Adenosine 3',5'-bisphosphate (R02021, EC 1.8.4.8). Catalysed by phosphoadenosine phosphosulfate reductase: Nmar_0049.
4) Sulfite <=> Hydrogen sulfide. Hydrogen sulfide + 6 Oxidized ferredoxin + 3 H2O <=> Sulfite + 6 Reduced ferredoxin + 6 H+ (R00859, EC 1.8.7.1). Catalysed by sulfite reductase (ferredoxin): Nmar_0679.

Reaction sequence 13
1) 3-Methyl-2-oxobutanoic acid + Acetyl-CoA <=> alpha-Isopropylmalate. alpha-Isopropylmalate + CoA <=> Acetyl-CoA + 3-Methyl-2-oxobutanoic acid + H2O (R01213, EC 2.3.3.13). Catalysed by 2-isopropylmalate synthase: Nmar_1070.
2) alpha-Isopropylmalate => (2R,3S)-3-Isopropylmalate. alpha-Isopropylmalate <=> 2-Isopropylmaleate + H2O (R03968, EC 4.2.1.33). Catalysed by 3-isopropylmalate/(R)-2-methylmalate dehydratase large subunit: Nmar_0420, Nmar_0422; 3-isopropylmalate/(R)-2-methylmalate dehydratase small subunit: Nmar_0421, Nmar_0423. Then: (2R,3S)-3-Isopropylmalate <=> 2-Isopropylmaleate + H2O (R04001, EC 4.2.1.33). Catalysed by 3-isopropylmalate/(R)-2-methylmalate dehydratase large subunit: Nmar_0420, Nmar_0422; 3-isopropylmalate/(R)-2-methylmalate dehydratase small subunit: Nmar_0421, Nmar_0423.
3) (2R,3S)-3-Isopropylmalate <=> 4-Methyl-2-oxopentanoate. (2R,3S)-3-Isopropylmalate + NAD+ <=> (2S)-2-Isopropyl-3-oxosuccinate + NADH + H+ (R04426, EC 1.1.1.85). Catalysed by 3-isopropylmalate dehydrogenase: Nmar_1069. Then: 4-Methyl-2-oxopentanoate + CO2 <=> (2S)-2-Isopropyl-3-oxosuccinate (R01652). Non-enzymatic.

Reaction sequence 14
1) Dimethylallyl diphosphate + Isopentenyl diphosphate <=> Geranyl diphosphate. Dimethylallyl diphosphate + Isopentenyl diphosphate <=> Diphosphate + Geranyl diphosphate (R01658, EC 2.5.1.1). Catalysed by geranylgeranyl diphosphate synthase, type I: Nmar_0312.
2) Geranyl diphosphate + Isopentenyl diphosphate <=> trans,trans-Farnesyl diphosphate. Geranyl diphosphate + Isopentenyl diphosphate <=> Diphosphate + trans,trans-Farnesyl diphosphate (R02003, EC 2.5.1.10). Catalysed by geranylgeranyl diphosphate synthase, type I: Nmar_0312.
3) trans,trans-Farnesyl diphosphate + Isopentenyl diphosphate <=> Geranylgeranyl diphosphate. trans,trans-Farnesyl diphosphate + Isopentenyl diphosphate <=> Diphosphate + Geranylgeranyl diphosphate (R02061, EC 2.5.1.29). Catalysed by geranylgeranyl diphosphate synthase, type I: Nmar_0312.

Reaction sequence 15
1) Carbamoyl phosphate + L-Ornithine <=> L-Citrulline. Carbamoyl phosphate + L-Ornithine <=> Orthophosphate + L-Citrulline (R01398, EC 2.1.3.3). Catalysed by ornithine carbamoyltransferase: Nmar_0397.
2) L-Citrulline + L-Aspartate <=> N-(L-Arginino)succinate. ATP + L-Citrulline + L-Aspartate <=> AMP + Diphosphate + N-(L-Arginino)succinate (R01954, EC 6.3.4.5). Catalysed by argininosuccinate synthase: Nmar_1286.
3) N-(L-Arginino)succinate <=> L-Arginine + Fumarate. N-(L-Arginino)succinate <=> Fumarate + L-Arginine (R01086, EC 4.3.2.1). Catalysed by argininosuccinate lyase: Nmar_0263.

Reaction sequence 16
1) D-Fructose 6-phosphate <=> D-Mannose 6-phosphate. D-Mannose 6-phosphate <=> D-Fructose 6-phosphate (R00772, EC 5.3.1.8). Catalysed by glucose/mannose-6-phosphate isomerase: Nmar_0167.
2) D-Mannose 6-phosphate <=> D-Mannose 1-phosphate (R01818, EC 5.4.2.8). Catalysed by phosphomannomutase / phosphoglucomutase: Nmar_0224.
3) D-Mannose 1-phosphate <=> GDP-mannose. GTP + D-Mannose 1-phosphate <=> Diphosphate + GDP-mannose (R00885, EC 2.7.7.13). Catalysed by mannose-1-phosphate guanylyltransferase: Nmar_0424, Nmar_0541.

Reaction sequence 17 (genes listed for only part of it)
1) Uroporphyrinogen III <=> Precorrin 2. 2 S-Adenosyl-L-methionine + Uroporphyrinogen III <=> 2 S-Adenosyl-L-homocysteine + Precorrin 2 (R03194, EC 2.1.1.107). Catalysed by uroporphyrin-III C-methyltransferase: Nmar_0492.
2) Precorrin 2 <=> Sirohydrochlorin. Precorrin 2 + NAD+ <=> Sirohydrochlorin + NADH + H+ (R03947, EC 1.3.1.76). Catalysed by precorrin-2 dehydrogenase: Nmar_0511.
3) Sirohydrochlorin <=> Cobalt-sirohydrochlorin. Sirohydrochlorin + Cobalt ion <=> Cobalt-sirohydrochlorin + 2 H+ (R05807, EC 4.99.1.3). Catalysed by sirohydrochlorin cobaltochelatase: Nmar_0081.
4) Cobalt-sirohydrochlorin <=> Cobalt-factor III. Cobalt-sirohydrochlorin + S-Adenosyl-L-methionine <=> Cobalt-factor III + S-Adenosyl-L-homocysteine (R05808, EC 2.1.1.151). Catalysed by precorrin-2/cobalt-factor-2 C20-methyltransferase: Nmar_0058.
5) Cobalt-factor III <=> Cobalt-precorrin 4. S-Adenosyl-L-methionine + Cobalt-factor III + Reduced acceptor <=> S-Adenosyl-L-homocysteine + Cobalt-precorrin 4 + Acceptor (R11580, EC 2.1.1.272). Catalysed by precorrin-3B C17-methyltransferase / cobalt-factor III methyltransferase: Nmar_1752.
6) Cobalt-precorrin 4 <=> Cobalt-precorrin 5A. Cobalt-precorrin 4 + S-Adenosyl-L-methionine <=> Cobalt-precorrin 5A + S-Adenosyl-L-homocysteine (R05810, EC 2.1.1.271). Catalysed by precorrin-4/cobalt-precorrin-4 C11-methyltransferase: Nmar_0059.
7) Cobalt-precorrin 5A <=> Cobalt-precorrin 5B. Cobalt-precorrin 5A + H2O <=> Cobalt-precorrin 5B + Acetaldehyde (R07772, EC 3.7.1.12). Catalysed by cobalt-precorrin 5A hydrolase: Nmar_0082.
8) Cobalt-precorrin 5B <=> Cobalt-precorrin 6. Cobalt-precorrin 5B + S-Adenosyl-L-methionine <=> Cobalt-precorrin 6 + S-Adenosyl-L-homocysteine (R07773, EC 2.1.1.195). Catalysed by cobalt-precorrin-5B (C1)-methyltransferase: Nmar_0083.
9) Cobalt-precorrin 6 <=> Cobalt-dihydro-precorrin 6. Reaction R05812. No gene is listed for this step.
10) Cobalt-dihydro-precorrin 6 <=> Cobalt-precorrin 7. Cobalt-dihydro-precorrin 6 + S-Adenosyl-L-methionine <=> Cobalt-precorrin 7 + S-Adenosyl-L-homocysteine + CO2 (R07774, EC 2.1.1.196). Catalysed by cobalt-precorrin-6B (C15)-methyltransferase: Nmar_0057.
11) Cobalt-precorrin 7 <=> Cobalt-precorrin 8. Cobalt-precorrin 7 + S-Adenosyl-L-methionine <=> Cobalt-precorrin 8 + S-Adenosyl-L-homocysteine (R07775, EC 2.1.1.289). Catalysed by cobalt-precorrin-7 (C5)-methyltransferase: Nmar_0005.
12) Cobalt-precorrin 8 <=> Cobyrinate (R05814, EC 5.4.99.60). Catalysed by precorrin-8X/cobalt-precorrin-8 methylmutase: Nmar_0080.
13) Cobyrinate <=> Cob(II)yrinate a,c diamide. Cobyrinate + 2 L-Glutamine + 2 ATP + 2 H2O <=> Cob(II)yrinate a,c diamide + 2 L-Glutamate + 2 ADP + 2 Orthophosphate (R05815, EC 6.3.5.11). Catalysed by cobyrinic acid a,c-diamide synthase: Nmar_0079.

Reaction sequence 18 (genes listed for only part of it)
1) 5-Phospho-alpha-D-ribose 1-diphosphate + L-Glutamine <=> 5-Phosphoribosylamine. 5-Phosphoribosylamine + Diphosphate + L-Glutamate <=> L-Glutamine + 5-Phospho-alpha-D-ribose 1-diphosphate + H2O (R01072, EC 2.4.2.14). Catalysed by amidophosphoribosyltransferase: Nmar_0781.
2) 5-Phosphoribosylamine <=> 5'-Phosphoribosylglycinamide. ATP + 5-Phosphoribosylamine + Glycine <=> ADP + Orthophosphate + 5'-Phosphoribosylglycinamide (R04144, EC 6.3.4.13). Catalysed by phosphoribosylamine---glycine ligase: Nmar_1119.
3) 5'-Phosphoribosylglycinamide <=> 5'-Phosphoribosyl-N-formylglycinamide. 10-Formyltetrahydrofolate + 5'-Phosphoribosylglycinamide <=> Tetrahydrofolate + 5'-Phosphoribosyl-N-formylglycinamide (R04325, EC 2.1.2.2). Catalysed by phosphoribosylglycinamide formyltransferase 1: Nmar_1114.
4) 5'-Phosphoribosyl-N-formylglycinamide <=> 2-(Formamido)-N1-(5'-phosphoribosyl)acetamidine. ATP + 5'-Phosphoribosyl-N-formylglycinamide + L-Glutamine + H2O <=> ADP + Orthophosphate + 2-(Formamido)-N1-(5'-phosphoribosyl)acetamidine + L-Glutamate (R04463, EC 6.3.5.3). Catalysed by phosphoribosylformylglycinamidine synthase subunit PurS: Nmar_0777; phosphoribosylformylglycinamidine synthase subunit PurQ / glutaminase: Nmar_0779; phosphoribosylformylglycinamidine synthase subunit PurL: Nmar_0780.
5) 2-(Formamido)-N1-(5'-phosphoribosyl)acetamidine <=> Aminoimidazole ribotide. ATP + 2-(Formamido)-N1-(5'-phosphoribosyl)acetamidine <=> ADP + Orthophosphate + Aminoimidazole ribotide (R04208, EC 6.3.3.1). Catalysed by phosphoribosylformylglycinamidine cyclo-ligase: Nmar_0582.
6) Aminoimidazole ribotide <=> 5-Carboxyamino-1-(5-phospho-D-ribosyl)imidazole. ATP + Aminoimidazole ribotide + HCO3- <=> ADP + Orthophosphate + 5-Carboxyamino-1-(5-phospho-D-ribosyl)imidazole (R07404, EC 6.3.4.18). Catalysed by 5-(carboxyamino)imidazole ribonucleotide synthase: Nmar_0846.
7) 5-Carboxyamino-1-(5-phospho-D-ribosyl)imidazole <=> 1-(5-Phospho-D-ribosyl)-5-amino-4-imidazolecarboxylate (R07405, EC 5.4.99.18). Catalysed by 5-(carboxyamino)imidazole ribonucleotide mutase: Nmar_0847.
8) 1-(5-Phospho-D-ribosyl)-5-amino-4-imidazolecarboxylate <=> 1-(5'-Phosphoribosyl)-5-amino-4-(N-succinocarboxamide)-imidazole. ATP + 1-(5-Phospho-D-ribosyl)-5-amino-4-imidazolecarboxylate + L-Aspartate <=> ADP + Orthophosphate + 1-(5'-Phosphoribosyl)-5-amino-4-(N-succinocarboxamide)-imidazole (R04591, EC 6.3.2.6). Catalysed by phosphoribosylaminoimidazole-succinocarboxamide synthase: Nmar_0784.
9) 1-(5'-Phosphoribosyl)-5-amino-4-(N-succinocarboxamide)-imidazole <=> 1-(5'-Phosphoribosyl)-5-amino-4-imidazolecarboxamide. 1-(5'-Phosphoribosyl)-5-amino-4-(N-succinocarboxamide)-imidazole <=> Fumarate + 1-(5'-Phosphoribosyl)-5-amino-4-imidazolecarboxamide (R04559, EC 4.3.2.2). Catalysed by adenylosuccinate lyase: Nmar_1455.
10) 1-(5'-Phosphoribosyl)-5-amino-4-imidazolecarboxamide <=> 1-(5'-Phosphoribosyl)-5-formamido-4-imidazolecarboxamide. Formate + ATP + 1-(5'-Phosphoribosyl)-5-amino-4-imidazolecarboxamide <=> ADP + Orthophosphate + 1-(5'-Phosphoribosyl)-5-formamido-4-imidazolecarboxamide (R06975, EC 6.3.4.23). Catalysed by 5-formaminoimidazole-4-carboxamide-1-(beta)-D-ribofuranosyl 5'-monophosphate synthetase: Nmar_0770, Nmar_0872.
11) 1-(5'-Phosphoribosyl)-5-formamido-4-imidazolecarboxamide <=> IMP. Reaction R01127. No gene is listed for this step.

Reaction sequence 19 (genes listed for only part of it)
1) CO2 + D-Ribulose 1,5-bisphosphate <=> 3-Phospho-D-glycerate. Reaction R00024. No gene is listed for this step.
2) 3-Phospho-D-glycerate <=> 3-Phospho-D-glyceroyl phosphate. Reaction R01512 (Nmar_0500), as in step 4 of reaction sequence 2.
3) 3-Phospho-D-glyceroyl phosphate <=> D-Glyceraldehyde 3-phosphate. Reaction R01061 (Nmar_0831), as in step 5 of reaction sequence 2. Alternatively: Reaction R01063 (Nmar_0831), as in step 5 of reaction sequence 2.
4) D-Glyceraldehyde 3-phosphate <=> Glycerone phosphate. Reaction R01015 (Nmar_0950), as in step 6 of reaction sequence 2.
5) D-Glyceraldehyde 3-phosphate + Glycerone phosphate <=> D-Fructose 1,6-bisphosphate. Reaction R01068 (Nmar_1035, Nmar_0553), as in step 7 of reaction sequence 2.
6) D-Fructose 1,6-bisphosphate <=> D-Fructose 6-phosphate. Reaction R00762 (Nmar_1035), as in step 8 of reaction sequence 2.
7) D-Fructose 6-phosphate + D-Glyceraldehyde 3-phosphate <=> D-Erythrose 4-phosphate + D-Xylulose 5-phosphate (R01067, EC 2.2.1.1). Catalysed by transketolase: Nmar_0299, Nmar_0300.
8) D-Erythrose 4-phosphate + Glycerone phosphate <=> Sedoheptulose 1,7-bisphosphate. Reaction R01829. No gene is listed for this step.
9) From the product of step 7: D-Erythrose 4-phosphate + D-Fructose 6-phosphate <=> Sedoheptulose 7-phosphate + D-Glyceraldehyde 3-phosphate. Sedoheptulose 7-phosphate + D-Glyceraldehyde 3-phosphate <=> D-Erythrose 4-phosphate + D-Fructose 6-phosphate (R08575, EC 2.2.1.2). Catalysed by transaldolase: Nmar_0301.
10) From the product of step 8: Sedoheptulose 1,7-bisphosphate <=> Sedoheptulose 7-phosphate. Reaction R01845. No gene is listed for this step.

This pathway is Metabolic pathways - Nitrosopumilus maritimus.
KEGG pathway nmr01100
Class: Pathway map
